Pathway: Metabolic pathways - Bifidobacterium animalis subsp. lactis Bl-04 (part 1 of 4)
KEGG pathway blc01100
Organism: Bifidobacterium animalis subsp. lactis Bl-04 (Prokaryotes > Bacteria > Actinomycetota > Bifidobacterium)
The steps and any description are KEGG's general ones. This genome's genes are matched to them by orthology.
Class: Pathway map

Fatty acid biosynthesis, elongation (module M00083, complete in this genome)
(1) Acetyl-[acyl-carrier protein] + Malonyl-[acyl-carrier protein] <=> Acetoacetyl-[acp]. Acetyl-[acyl-carrier protein] + Malonyl-[acyl-carrier protein] <=> Acetoacetyl-[acp] + CO2 + Acyl-carrier protein (R04355, EC 2.3.1.-). Catalysed by fatty acid synthase, bacteria type: Balac_0317.
(2) Acetoacetyl-[acp] <=> (3R)-3-Hydroxybutanoyl-[acyl-carrier protein]. (3R)-3-Hydroxybutanoyl-[acyl-carrier protein] + NADP+ <=> Acetoacetyl-[acp] + NADPH + H+ (R04533, EC 2.3.1.-). Catalysed by fatty acid synthase, bacteria type: Balac_0317.
(3) (3R)-3-Hydroxybutanoyl-[acyl-carrier protein] <=> But-2-enoyl-[acyl-carrier protein]. (3R)-3-Hydroxybutanoyl-[acyl-carrier protein] <=> But-2-enoyl-[acyl-carrier protein] + H2O (R04428, EC 2.3.1.-). Catalysed by fatty acid synthase, bacteria type: Balac_0317.
(4) But-2-enoyl-[acyl-carrier protein] <=> Butyryl-[acp]. Butyryl-[acp] + NAD+ <=> But-2-enoyl-[acyl-carrier protein] + NADH + H+ (R04429, EC 2.3.1.-). Catalysed by fatty acid synthase, bacteria type: Balac_0317.
(5) Butyryl-[acp] + Malonyl-[acyl-carrier protein] <=> 3-Oxohexanoyl-[acp]. Butyryl-[acp] + Malonyl-[acyl-carrier protein] <=> 3-Oxohexanoyl-[acp] + CO2 + Acyl-carrier protein (R04952, EC 2.3.1.-). Catalysed by fatty acid synthase, bacteria type: Balac_0317.
(6) 3-Oxohexanoyl-[acp] <=> (3R)-3-Hydroxyhexanoyl-[acyl-carrier protein]. (3R)-3-Hydroxyhexanoyl-[acyl-carrier protein] + NADP+ <=> 3-Oxohexanoyl-[acp] + NADPH + H+ (R04953, EC 2.3.1.-). Catalysed by fatty acid synthase, bacteria type: Balac_0317.
(7) (3R)-3-Hydroxyhexanoyl-[acyl-carrier protein] <=> trans-Hex-2-enoyl-[acp]. (3R)-3-Hydroxyhexanoyl-[acyl-carrier protein] <=> trans-Hex-2-enoyl-[acp] + H2O (R04954, EC 2.3.1.-). Catalysed by fatty acid synthase, bacteria type: Balac_0317.
(8) trans-Hex-2-enoyl-[acp] <=> Hexanoyl-[acp]. Hexanoyl-[acp] + NAD+ <=> trans-Hex-2-enoyl-[acp] + NADH + H+ (R04955, EC 2.3.1.-). Catalysed by fatty acid synthase, bacteria type: Balac_0317.
(9) Hexanoyl-[acp] + Malonyl-[acyl-carrier protein] <=> 3-Oxooctanoyl-[acp]. Hexanoyl-[acp] + Malonyl-[acyl-carrier protein] <=> 3-Oxooctanoyl-[acp] + CO2 + Acyl-carrier protein (R04957, EC 2.3.1.-). Catalysed by fatty acid synthase, bacteria type: Balac_0317.
(10) 3-Oxooctanoyl-[acp] <=> (3R)-3-Hydroxyoctanoyl-[acyl-carrier protein]. (3R)-3-Hydroxyoctanoyl-[acyl-carrier protein] + NADP+ <=> 3-Oxooctanoyl-[acp] + NADPH + H+ (R04536, EC 2.3.1.-). Catalysed by fatty acid synthase, bacteria type: Balac_0317.
(11) (3R)-3-Hydroxyoctanoyl-[acyl-carrier protein] <=> trans-Oct-2-enoyl-[acp]. (3R)-3-Hydroxyoctanoyl-[acyl-carrier protein] <=> trans-Oct-2-enoyl-[acp] + H2O (R04537, EC 2.3.1.-). Catalysed by fatty acid synthase, bacteria type: Balac_0317.
(12) trans-Oct-2-enoyl-[acp] <=> Octanoyl-[acp]. Octanoyl-[acp] + NAD+ <=> trans-Oct-2-enoyl-[acp] + NADH + H+ (R04958, EC 2.3.1.-). Catalysed by fatty acid synthase, bacteria type: Balac_0317.
(13) Octanoyl-[acp] + Malonyl-[acyl-carrier protein] <=> 3-Oxodecanoyl-[acp]. Octanoyl-[acp] + Malonyl-[acyl-carrier protein] <=> 3-Oxodecanoyl-[acp] + CO2 + Acyl-carrier protein (R04960, EC 2.3.1.-). Catalysed by fatty acid synthase, bacteria type: Balac_0317.
(14) 3-Oxodecanoyl-[acp] <=> (3R)-3-Hydroxydecanoyl-[acyl-carrier protein]. (3R)-3-Hydroxydecanoyl-[acyl-carrier protein] + NADP+ <=> 3-Oxodecanoyl-[acp] + NADPH (R04534, EC 2.3.1.-). Catalysed by fatty acid synthase, bacteria type: Balac_0317.
(15) (3R)-3-Hydroxydecanoyl-[acyl-carrier protein] <=> trans-Dec-2-enoyl-[acp]. (3R)-3-Hydroxydecanoyl-[acyl-carrier protein] <=> trans-Dec-2-enoyl-[acp] + H2O (R04535, EC 2.3.1.-). Catalysed by fatty acid synthase, bacteria type: Balac_0317.
(16) trans-Dec-2-enoyl-[acp] <=> Decanoyl-[acp]. Decanoyl-[acp] + NAD+ <=> trans-Dec-2-enoyl-[acp] + NADH + H+ (R04961, EC 2.3.1.-). Catalysed by fatty acid synthase, bacteria type: Balac_0317.
(17) Decanoyl-[acp] + Malonyl-[acyl-carrier protein] <=> 3-Oxododecanoyl-[acp]. Decanoyl-[acp] + Malonyl-[acyl-carrier protein] <=> 3-Oxododecanoyl-[acp] + CO2 + Acyl-carrier protein (R04963, EC 2.3.1.-). Catalysed by fatty acid synthase, bacteria type: Balac_0317.
(18) 3-Oxododecanoyl-[acp] <=> (3R)-3-Hydroxydodecanoyl-[acyl-carrier protein]. (3R)-3-Hydroxydodecanoyl-[acyl-carrier protein] + NADP+ <=> 3-Oxododecanoyl-[acp] + NADPH + H+ (R04964, EC 2.3.1.-). Catalysed by fatty acid synthase, bacteria type: Balac_0317.
(19) (3R)-3-Hydroxydodecanoyl-[acyl-carrier protein] <=> trans-Dodec-2-enoyl-[acp]. (3R)-3-Hydroxydodecanoyl-[acyl-carrier protein] <=> trans-Dodec-2-enoyl-[acp] + H2O (R04965, EC 2.3.1.-). Catalysed by fatty acid synthase, bacteria type: Balac_0317.
(20) trans-Dodec-2-enoyl-[acp] <=> Dodecanoyl-[acyl-carrier protein]. Dodecanoyl-[acyl-carrier protein] + NAD+ <=> trans-Dodec-2-enoyl-[acp] + NADH + H+ (R04724, EC 2.3.1.-). Catalysed by fatty acid synthase, bacteria type: Balac_0317.
(21) Dodecanoyl-[acyl-carrier protein] + Malonyl-[acyl-carrier protein] <=> 3-Oxotetradecanoyl-[acp]. Dodecanoyl-[acyl-carrier protein] + Malonyl-[acyl-carrier protein] <=> 3-Oxotetradecanoyl-[acp] + CO2 + Acyl-carrier protein (R04726, EC 2.3.1.-). Catalysed by fatty acid synthase, bacteria type: Balac_0317.
(22) 3-Oxotetradecanoyl-[acp] <=> (3R)-3-Hydroxytetradecanoyl-[acyl-carrier protein]. (3R)-3-Hydroxytetradecanoyl-[acyl-carrier protein] + NADP+ <=> 3-Oxotetradecanoyl-[acp] + NADPH + H+ (R04566, EC 2.3.1.-). Catalysed by fatty acid synthase, bacteria type: Balac_0317.
(23) (3R)-3-Hydroxytetradecanoyl-[acyl-carrier protein] <=> trans-Tetradec-2-enoyl-[acp]. (3R)-3-Hydroxytetradecanoyl-[acyl-carrier protein] <=> trans-Tetradec-2-enoyl-[acp] + H2O (R04568, EC 2.3.1.-). Catalysed by fatty acid synthase, bacteria type: Balac_0317.
(24) trans-Tetradec-2-enoyl-[acp] <=> Tetradecanoyl-[acp]. Tetradecanoyl-[acp] + NAD+ <=> trans-Tetradec-2-enoyl-[acp] + NADH + H+ (R04966, EC 2.3.1.-). Catalysed by fatty acid synthase, bacteria type: Balac_0317.
(25) Tetradecanoyl-[acp] + Malonyl-[acyl-carrier protein] <=> 3-Oxohexadecanoyl-[acp]. Tetradecanoyl-[acp] + Malonyl-[acyl-carrier protein] <=> 3-Oxohexadecanoyl-[acp] + CO2 + Acyl-carrier protein (R04968, EC 2.3.1.-). Catalysed by fatty acid synthase, bacteria type: Balac_0317.
(26) 3-Oxohexadecanoyl-[acp] <=> (3R)-3-Hydroxypalmitoyl-[acyl-carrier protein]. (3R)-3-Hydroxypalmitoyl-[acyl-carrier protein] + NADP+ <=> 3-Oxohexadecanoyl-[acp] + NADPH + H+ (R04543, EC 2.3.1.-). Catalysed by fatty acid synthase, bacteria type: Balac_0317.
(27) (3R)-3-Hydroxypalmitoyl-[acyl-carrier protein] <=> trans-Hexadec-2-enoyl-[acp]. (3R)-3-Hydroxypalmitoyl-[acyl-carrier protein] <=> trans-Hexadec-2-enoyl-[acp] + H2O (R04544, EC 2.3.1.-). Catalysed by fatty acid synthase, bacteria type: Balac_0317.
(28) trans-Hexadec-2-enoyl-[acp] <=> Hexadecanoyl-[acp]. Hexadecanoyl-[acp] + NAD+ <=> trans-Hexadec-2-enoyl-[acp] + NADH + H+ (R04969, EC 2.3.1.-). Catalysed by fatty acid synthase, bacteria type: Balac_0317.

Pentose phosphate pathway (Pentose phosphate cycle) (module M00004, complete in this genome)
(1) beta-D-Glucose 6-phosphate <=> D-Glucono-1,5-lactone 6-phosphate. beta-D-Glucose 6-phosphate + NADP+ <=> D-Glucono-1,5-lactone 6-phosphate + NADPH + H+ (R02736, EC 1.1.1.363, 1.1.1.49). Catalysed by glucose-6-phosphate 1-dehydrogenase: Balac_1038. Alternatively: beta-D-Glucose 6-phosphate + NAD+ <=> D-Glucono-1,5-lactone 6-phosphate + NADH + H+ (R10907, EC 1.1.1.363). Catalysed by glucose-6-phosphate 1-dehydrogenase: Balac_1038.
(2) D-Glucono-1,5-lactone 6-phosphate <=> 6-Phospho-D-gluconate. D-Glucono-1,5-lactone 6-phosphate + H2O <=> 6-Phospho-D-gluconate (R02035, EC 3.1.1.31). Catalysed by 6-phosphogluconolactonase: Balac_1040.
(3) 6-Phospho-D-gluconate <=> D-Ribulose 5-phosphate. 6-Phospho-D-gluconate + NADP+ <=> D-Ribulose 5-phosphate + CO2 + NADPH + H+ (R01528, EC 1.1.1.44). Catalysed by 6-phosphogluconate dehydrogenase: Balac_1041. Alternatively: 6-Phospho-D-gluconate + NAD+ <=> D-Ribulose 5-phosphate + CO2 + NADH + H+ (R10221, EC 1.1.1.343). Catalysed by 6-phosphogluconate dehydrogenase: Balac_1041.
(4) D-Ribulose 5-phosphate <=> D-Xylulose 5-phosphate (R01529, EC 5.1.3.1). Catalysed by ribulose-phosphate 3-epimerase: Balac_0791.
(5) From the product of step 3: D-Ribulose 5-phosphate <=> D-Ribose 5-phosphate. D-Ribose 5-phosphate <=> D-Ribulose 5-phosphate (R01056, EC 5.3.1.6). Catalysed by ribose 5-phosphate isomerase A: Balac_0420.
(6) D-Ribose 5-phosphate + D-Xylulose 5-phosphate <=> Sedoheptulose 7-phosphate + D-Glyceraldehyde 3-phosphate. Sedoheptulose 7-phosphate + D-Glyceraldehyde 3-phosphate <=> D-Ribose 5-phosphate + D-Xylulose 5-phosphate (R01641, EC 2.2.1.1). Catalysed by transketolase: Balac_0842.
(7) Sedoheptulose 7-phosphate + D-Glyceraldehyde 3-phosphate <=> D-Erythrose 4-phosphate + D-Fructose 6-phosphate (R08575, EC 2.2.1.2). Catalysed by transaldolase: Balac_0843.
(8) D-Erythrose 4-phosphate + D-Xylulose 5-phosphate <=> D-Fructose 6-phosphate + D-Glyceraldehyde 3-phosphate. D-Fructose 6-phosphate + D-Glyceraldehyde 3-phosphate <=> D-Erythrose 4-phosphate + D-Xylulose 5-phosphate (R01067, EC 2.2.1.1). Catalysed by transketolase: Balac_0842.
(9) D-Fructose 6-phosphate <=> alpha-D-Glucose 6-phosphate. alpha-D-Glucose 6-phosphate <=> D-Fructose 6-phosphate (R13199, EC 5.3.1.9). Catalysed by glucose-6-phosphate isomerase: Balac_0293.
(10) alpha-D-Glucose 6-phosphate <=> beta-D-Glucose 6-phosphate (R02739, EC 5.3.1.9). Catalysed by glucose-6-phosphate isomerase: Balac_0293.

Valine/isoleucine biosynthesis, pyruvate => valine / 2-oxobutanoate => isoleucine (module M00019, complete in this genome)
(1) Pyruvate <=> (S)-2-Acetolactate. (S)-2-Acetolactate + CO2 <=> 2 Pyruvate (R00226, EC 2.2.1.6). Catalysed by acetolactate synthase I/II/III large subunit: Balac_0276; acetolactate synthase I/III small subunit: ilvH (Balac_0275).
(2) (S)-2-Acetolactate <=> 3-Hydroxy-3-methyl-2-oxobutanoic acid (R05071, EC 1.1.1.86). Catalysed by ketol-acid reductoisomerase: Balac_0148.
(3) 3-Hydroxy-3-methyl-2-oxobutanoic acid => (R)-2,3-Dihydroxy-3-methylbutanoate. (R)-2,3-Dihydroxy-3-methylbutanoate + NADP+ <=> 3-Hydroxy-3-methyl-2-oxobutanoic acid + NADPH + H+ (R04440, EC 1.1.1.86). Catalysed by ketol-acid reductoisomerase: Balac_0148.
- Alternative to steps 2-3: (S)-2-Acetolactate => (R)-2,3-Dihydroxy-3-methylbutanoate. (R)-2,3-Dihydroxy-3-methylbutanoate + NADP+ <=> (S)-2-Acetolactate + NADPH + H+ (R04439, EC 1.1.1.86). Catalysed by ketol-acid reductoisomerase: Balac_0148.
(4) (R)-2,3-Dihydroxy-3-methylbutanoate <=> 3-Methyl-2-oxobutanoic acid. (R)-2,3-Dihydroxy-3-methylbutanoate <=> 3-Methyl-2-oxobutanoic acid + H2O (R04441, EC 4.2.1.9). Catalysed by dihydroxy-acid dehydratase: Balac_0629.
(5) 3-Methyl-2-oxobutanoic acid <=> L-Valine. L-Valine + 2-Oxoglutarate <=> 3-Methyl-2-oxobutanoic acid + L-Glutamate (R01214, EC 2.6.1.42). Catalysed by branched-chain amino acid aminotransferase: Balac_0897.
(6) New starting compound: 2-Oxobutanoate <=> (S)-2-Aceto-2-hydroxybutanoate. Pyruvate + 2-Oxobutanoate <=> (S)-2-Aceto-2-hydroxybutanoate + CO2 (R08648, EC 2.2.1.6). Catalysed by acetolactate synthase I/II/III large subunit: Balac_0276; acetolactate synthase I/III small subunit: ilvH.
(7) (S)-2-Aceto-2-hydroxybutanoate <=> (R)-3-Hydroxy-3-methyl-2-oxopentanoate (R05069, EC 1.1.1.86). Catalysed by ketol-acid reductoisomerase: Balac_0148.
(8) (R)-3-Hydroxy-3-methyl-2-oxopentanoate => (R)-2,3-Dihydroxy-3-methylpentanoate. (R)-2,3-Dihydroxy-3-methylpentanoate + NADP+ <=> (R)-3-Hydroxy-3-methyl-2-oxopentanoate + NADPH + H+ (R05068, EC 1.1.1.86). Catalysed by ketol-acid reductoisomerase: Balac_0148.
(9) (R)-2,3-Dihydroxy-3-methylpentanoate <=> (S)-3-Methyl-2-oxopentanoic acid. (R)-2,3-Dihydroxy-3-methylpentanoate <=> (S)-3-Methyl-2-oxopentanoic acid + H2O (R05070, EC 4.2.1.9). Catalysed by dihydroxy-acid dehydratase: Balac_0629.
(10) (S)-3-Methyl-2-oxopentanoic acid <=> L-Isoleucine. L-Isoleucine + 2-Oxoglutarate <=> (S)-3-Methyl-2-oxopentanoic acid + L-Glutamate (R02199, EC 2.6.1.42). Catalysed by branched-chain amino acid aminotransferase: Balac_0897.

De novo purine biosynthesis, PRPP + glutamine => IMP (module M00048, complete in this genome)
(1) 5-Phospho-alpha-D-ribose 1-diphosphate + L-Glutamine <=> 5-Phosphoribosylamine. 5-Phosphoribosylamine + Diphosphate + L-Glutamate <=> L-Glutamine + 5-Phospho-alpha-D-ribose 1-diphosphate + H2O (R01072, EC 2.4.2.14). Catalysed by amidophosphoribosyltransferase: Balac_0596.
(2) 5-Phosphoribosylamine <=> 5'-Phosphoribosylglycinamide. ATP + 5-Phosphoribosylamine + Glycine <=> ADP + Orthophosphate + 5'-Phosphoribosylglycinamide (R04144, EC 6.3.4.13). Catalysed by phosphoribosylamine---glycine ligase: Balac_0594.
(3) 5'-Phosphoribosylglycinamide <=> 5'-Phosphoribosyl-N-formylglycinamide. Formate + ATP + 5'-Phosphoribosylglycinamide <=> ADP + Orthophosphate + 5'-Phosphoribosyl-N-formylglycinamide (R06974, EC 6.3.1.21). Catalysed by phosphoribosylglycinamide formyltransferase 2: purT (Balac_0612).
(4) 5'-Phosphoribosyl-N-formylglycinamide <=> 2-(Formamido)-N1-(5'-phosphoribosyl)acetamidine. ATP + 5'-Phosphoribosyl-N-formylglycinamide + L-Glutamine + H2O <=> ADP + Orthophosphate + 2-(Formamido)-N1-(5'-phosphoribosyl)acetamidine + L-Glutamate (R04463, EC 6.3.5.3). Catalysed by phosphoribosylformylglycinamidine synthase: Balac_0610.
(5) 2-(Formamido)-N1-(5'-phosphoribosyl)acetamidine <=> Aminoimidazole ribotide. ATP + 2-(Formamido)-N1-(5'-phosphoribosyl)acetamidine <=> ADP + Orthophosphate + Aminoimidazole ribotide (R04208, EC 6.3.3.1). Catalysed by phosphoribosylformylglycinamidine cyclo-ligase: Balac_0595.
(6) Aminoimidazole ribotide <=> 5-Carboxyamino-1-(5-phospho-D-ribosyl)imidazole. ATP + Aminoimidazole ribotide + HCO3- <=> ADP + Orthophosphate + 5-Carboxyamino-1-(5-phospho-D-ribosyl)imidazole (R07404, EC 6.3.4.18). Catalysed by 5-(carboxyamino)imidazole ribonucleotide synthase: Balac_0590.
(7) 5-Carboxyamino-1-(5-phospho-D-ribosyl)imidazole <=> 1-(5-Phospho-D-ribosyl)-5-amino-4-imidazolecarboxylate (R07405, EC 5.4.99.18). Catalysed by 5-(carboxyamino)imidazole ribonucleotide mutase: Balac_0589.
(8) 1-(5-Phospho-D-ribosyl)-5-amino-4-imidazolecarboxylate <=> 1-(5'-Phosphoribosyl)-5-amino-4-(N-succinocarboxamide)-imidazole. ATP + 1-(5-Phospho-D-ribosyl)-5-amino-4-imidazolecarboxylate + L-Aspartate <=> ADP + Orthophosphate + 1-(5'-Phosphoribosyl)-5-amino-4-(N-succinocarboxamide)-imidazole (R04591, EC 6.3.2.6). Catalysed by phosphoribosylaminoimidazole-succinocarboxamide synthase: Balac_0611.
(9) 1-(5'-Phosphoribosyl)-5-amino-4-(N-succinocarboxamide)-imidazole <=> 1-(5'-Phosphoribosyl)-5-amino-4-imidazolecarboxamide. 1-(5'-Phosphoribosyl)-5-amino-4-(N-succinocarboxamide)-imidazole <=> Fumarate + 1-(5'-Phosphoribosyl)-5-amino-4-imidazolecarboxamide (R04559, EC 4.3.2.2). Catalysed by adenylosuccinate lyase: Balac_0644.
(10) 1-(5'-Phosphoribosyl)-5-amino-4-imidazolecarboxamide <=> 1-(5'-Phosphoribosyl)-5-formamido-4-imidazolecarboxamide. 10-Formyltetrahydrofolate + 1-(5'-Phosphoribosyl)-5-amino-4-imidazolecarboxamide <=> Tetrahydrofolate + 1-(5'-Phosphoribosyl)-5-formamido-4-imidazolecarboxamide (R04560, EC 2.1.2.3). Catalysed by phosphoribosylaminoimidazolecarboxamide formyltransferase / IMP cyclohydrolase: purH (Balac_0814).
(11) 1-(5'-Phosphoribosyl)-5-formamido-4-imidazolecarboxamide <=> IMP. IMP + H2O <=> 1-(5'-Phosphoribosyl)-5-formamido-4-imidazolecarboxamide (R01127, EC 3.5.4.10). Catalysed by phosphoribosylaminoimidazolecarboxamide formyltransferase / IMP cyclohydrolase: purH.

Lysine biosynthesis, succinyl-DAP pathway, aspartate => lysine (module M00016, complete in this genome)
(1) L-Aspartate <=> 4-Phospho-L-aspartate. ATP + L-Aspartate <=> ADP + 4-Phospho-L-aspartate (R00480, EC 2.7.2.4). Catalysed by aspartate kinase: Balac_0213.
(2) 4-Phospho-L-aspartate <=> L-Aspartate 4-semialdehyde. L-Aspartate 4-semialdehyde + Orthophosphate + NADP+ <=> 4-Phospho-L-aspartate + NADPH + H+ (R02291, EC 1.2.1.11). Catalysed by aspartate-semialdehyde dehydrogenase: Balac_0215.
(3) L-Aspartate 4-semialdehyde <=> (2S,4S)-4-Hydroxy-2,3,4,5-tetrahydrodipicolinate. L-Aspartate 4-semialdehyde + Pyruvate <=> (2S,4S)-4-Hydroxy-2,3,4,5-tetrahydrodipicolinate + H2O (R10147, EC 4.3.3.7). Catalysed by 4-hydroxy-tetrahydrodipicolinate synthase: Balac_1329.
(4) (2S,4S)-4-Hydroxy-2,3,4,5-tetrahydrodipicolinate <=> 2,3,4,5-Tetrahydrodipicolinate. 2,3,4,5-Tetrahydrodipicolinate + NAD+ + H2O <=> (2S,4S)-4-Hydroxy-2,3,4,5-tetrahydrodipicolinate + NADH + H+ (R04198, EC 1.17.1.8). Catalysed by 4-hydroxy-tetrahydrodipicolinate reductase: Balac_1330. Alternatively: 2,3,4,5-Tetrahydrodipicolinate + NADP+ + H2O <=> (2S,4S)-4-Hydroxy-2,3,4,5-tetrahydrodipicolinate + NADPH + H+ (R04199, EC 1.17.1.8). Catalysed by 4-hydroxy-tetrahydrodipicolinate reductase: Balac_1330.
(5) 2,3,4,5-Tetrahydrodipicolinate <=> N-Succinyl-2-L-amino-6-oxoheptanedioate. Succinyl-CoA + 2,3,4,5-Tetrahydrodipicolinate + H2O <=> CoA + N-Succinyl-2-L-amino-6-oxoheptanedioate (R04365, EC 2.3.1.117). Catalysed by 2,3,4,5-tetrahydropyridine-2,6-dicarboxylate N-succinyltransferase: Balac_0540.
(6) N-Succinyl-2-L-amino-6-oxoheptanedioate <=> N-Succinyl-LL-2,6-diaminoheptanedioate. N-Succinyl-LL-2,6-diaminoheptanedioate + 2-Oxoglutarate <=> N-Succinyl-2-L-amino-6-oxoheptanedioate + L-Glutamate (R04475, EC 2.6.1.17). Catalysed by acetylornithine/N-succinyldiaminopimelate aminotransferase: Balac_0722.
(7) N-Succinyl-LL-2,6-diaminoheptanedioate <=> LL-2,6-Diaminoheptanedioate. N-Succinyl-LL-2,6-diaminoheptanedioate + H2O <=> Succinate + LL-2,6-Diaminoheptanedioate (R02734, EC 3.5.1.18). Catalysed by succinyl-diaminopimelate desuccinylase: Balac_0300.
(8) LL-2,6-Diaminoheptanedioate <=> meso-2,6-Diaminoheptanedioate (R02735, EC 5.1.1.7). Catalysed by diaminopimelate epimerase: Balac_1262.
(9) meso-2,6-Diaminoheptanedioate <=> L-Lysine. meso-2,6-Diaminoheptanedioate <=> L-Lysine + CO2 (R00451, EC 4.1.1.20). Catalysed by diaminopimelate decarboxylase: Balac_1416.

Methionine biosynthesis, aspartate => homoserine => methionine (module M00017, complete in this genome)
(1) L-Aspartate <=> 4-Phospho-L-aspartate. Reaction R00480 (Balac_0213), as in step 1 of module M00016.
(2) 4-Phospho-L-aspartate <=> L-Aspartate 4-semialdehyde. Reaction R02291 (Balac_0215), as in step 2 of module M00016.
(3) L-Aspartate 4-semialdehyde <=> L-Homoserine. L-Homoserine + NAD+ <=> L-Aspartate 4-semialdehyde + NADH + H+ (R01773, EC 1.1.1.3). Catalysed by homoserine dehydrogenase: Balac_1415. Alternatively: L-Homoserine + NADP+ <=> L-Aspartate 4-semialdehyde + NADPH + H+ (R01775, EC 1.1.1.3). Catalysed by homoserine dehydrogenase: Balac_1415.
(4) L-Homoserine <=> O-Succinyl-L-homoserine. Succinyl-CoA + L-Homoserine <=> CoA + O-Succinyl-L-homoserine (R01777, EC 2.3.1.46). Catalysed by homoserine O-succinyltransferase/O-acetyltransferase: Balac_1436.
(5) O-Succinyl-L-homoserine <=> L-Cystathionine. O-Succinyl-L-homoserine + L-Cysteine <=> L-Cystathionine + Succinate (R03260, EC 2.5.1.48). Catalysed by cystathionine gamma-synthase: Balac_0563.
(6) From the product of step 3: L-Homoserine <=> O-Phospho-L-homoserine. ATP + L-Homoserine <=> ADP + O-Phospho-L-homoserine (R01771, EC 2.7.1.39). Catalysed by homoserine kinase: Balac_1414.
(7) O-Phospho-L-homoserine <=> L-Cystathionine. Reaction R13363. No gene is listed for this step.
(8) L-Cystathionine <=> L-Homocysteine. L-Cystathionine + H2O <=> L-Homocysteine + Ammonia + Pyruvate (R01286, EC 4.4.1.13). Catalysed by cysteine-S-conjugate beta-lyase: Balac_0433; cysteine-S-conjugate beta-lyase: Balac_0950, Balac_1073.
(9) L-Homocysteine <=> L-Methionine. 5-Methyltetrahydropteroyltri-L-glutamate + L-Homocysteine <=> Tetrahydropteroyltri-L-glutamate + L-Methionine (R04405, EC 2.1.1.14). Catalysed by 5-methyltetrahydropteroyltriglutamate--homocysteine methyltransferase: Balac_0884.

De novo pyrimidine biosynthesis, glutamine (+ PRPP) => UMP (module M00051, complete in this genome)
(1) L-Glutamine <=> Carbamoyl phosphate. 2 ATP + L-Glutamine + HCO3- + H2O <=> 2 ADP + Orthophosphate + L-Glutamate + Carbamoyl phosphate (R00575, EC 6.3.5.5). Catalysed by carbamoyl-phosphate synthase large subunit: Balac_0626; carbamoyl-phosphate synthase small subunit: Balac_0625.
(2) Carbamoyl phosphate <=> N-Carbamoyl-L-aspartate. Carbamoyl phosphate + L-Aspartate <=> Orthophosphate + N-Carbamoyl-L-aspartate (R01397, EC 2.1.3.2). Catalysed by aspartate carbamoyltransferase catalytic subunit: pyrB (Balac_0880); aspartate carbamoyltransferase regulatory subunit: Balac_0879.
(3) N-Carbamoyl-L-aspartate <=> (S)-Dihydroorotate. (S)-Dihydroorotate + H2O <=> N-Carbamoyl-L-aspartate (R01993, EC 3.5.2.3). Catalysed by dihydroorotase: Balac_0878.
(4) (S)-Dihydroorotate <=> Orotate. (S)-Dihydroorotate + Quinone <=> Orotate + Hydroquinone (R01868, EC 1.3.5.2). Catalysed by dihydroorotate dehydrogenase: Balac_1355. Alternatively: (S)-Dihydroorotate + NAD+ <=> Orotate + H+ + NADH (R01869, EC 1.3.1.14). Catalysed by dihydroorotate dehydrogenase electron transfer subunit: Balac_0876; dihydroorotate dehydrogenase (NAD+) catalytic subunit: Balac_0875.
(5) Orotate + 5-Phospho-alpha-D-ribose 1-diphosphate <=> Orotidine 5'-phosphate. Orotidine 5'-phosphate + Diphosphate <=> Orotate + 5-Phospho-alpha-D-ribose 1-diphosphate (R01870, EC 2.4.2.10). Catalysed by orotate phosphoribosyltransferase: pyrE (Balac_0874), Balac_1479.
(6) Orotidine 5'-phosphate <=> UMP. Orotidine 5'-phosphate <=> UMP + CO2 (R00965, EC 4.1.1.23). Catalysed by orotidine-5'-phosphate decarboxylase: Balac_0627, Balac_0877.

Citrate cycle, first carbon oxidation, oxaloacetate => 2-oxoglutarate (module M00010, complete in this genome)
(1) Oxaloacetate + Acetyl-CoA <=> Citrate. Citrate + CoA <=> Acetyl-CoA + H2O + Oxaloacetate (R00351, EC 2.3.3.1). Catalysed by citrate synthase: Balac_0538.
(2) Citrate <=> Isocitrate. Citrate <=> cis-Aconitate + H2O (R01325, EC 4.2.1.3). Catalysed by aconitate hydratase: Balac_1134. Then: Isocitrate <=> cis-Aconitate + H2O (R01900, EC 4.2.1.3). Catalysed by aconitate hydratase: Balac_1134. Alternatively: Citrate <=> Isocitrate (R01324, EC 4.2.1.3). Catalysed by aconitate hydratase: Balac_1134.
(3) Isocitrate <=> 2-Oxoglutarate. Isocitrate + NADP+ <=> Oxalosuccinate + NADPH + H+ (R01899, EC 1.1.1.42). Catalysed by isocitrate dehydrogenase: Balac_0768. Then: Oxalosuccinate <=> 2-Oxoglutarate + CO2 (R00268, EC 1.1.1.42). Catalysed by isocitrate dehydrogenase: Balac_0768. Alternatively: Isocitrate + NADP+ <=> 2-Oxoglutarate + CO2 + NADPH + H+ (R00267, EC 1.1.1.42). Catalysed by isocitrate dehydrogenase: Balac_0768.

UDP-MurNAc biosynthesis, Fru-6P => UDP-MurNAc (module M00995, complete in this genome)
(1) D-Fructose 6-phosphate <=> D-Glucosamine 6-phosphate. L-Glutamine + D-Fructose 6-phosphate <=> L-Glutamate + D-Glucosamine 6-phosphate (R00768, EC 2.6.1.16). Catalysed by glutamine---fructose-6-phosphate transaminase (isomerizing): Balac_0554.
(2) D-Glucosamine 6-phosphate <=> alpha-D-Glucosamine 1-phosphate. alpha-D-Glucosamine 1-phosphate <=> D-Glucosamine 6-phosphate (R02060, EC 5.4.2.10). Catalysed by phosphoglucosamine mutase: Balac_1326.
(3) alpha-D-Glucosamine 1-phosphate <=> N-Acetyl-alpha-D-glucosamine 1-phosphate. Acetyl-CoA + alpha-D-Glucosamine 1-phosphate <=> CoA + N-Acetyl-alpha-D-glucosamine 1-phosphate (R05332, EC 2.3.1.157). Catalysed by bifunctional UDP-N-acetylglucosamine pyrophosphorylase / glucosamine-1-phosphate N-acetyltransferase: Balac_0744.
(4) N-Acetyl-alpha-D-glucosamine 1-phosphate <=> UDP-N-acetyl-alpha-D-glucosamine. UTP + N-Acetyl-alpha-D-glucosamine 1-phosphate <=> Diphosphate + UDP-N-acetyl-alpha-D-glucosamine (R00416, EC 2.7.7.23). Catalysed by bifunctional UDP-N-acetylglucosamine pyrophosphorylase / glucosamine-1-phosphate N-acetyltransferase: Balac_0744.
(5) UDP-N-acetyl-alpha-D-glucosamine <=> UDP-N-acetyl-3-(1-carboxyvinyl)-D-glucosamine. Phosphoenolpyruvate + UDP-N-acetyl-alpha-D-glucosamine <=> UDP-N-acetyl-3-(1-carboxyvinyl)-D-glucosamine + Orthophosphate (R00660, EC 2.5.1.7). Catalysed by UDP-N-acetylglucosamine 1-carboxyvinyltransferase: Balac_0245.
(6) UDP-N-acetyl-3-(1-carboxyvinyl)-D-glucosamine <=> UDP-N-acetylmuramate. UDP-N-acetylmuramate + NAD+ <=> UDP-N-acetyl-3-(1-carboxyvinyl)-D-glucosamine + NADH + H+ (R03191, EC 1.3.1.98). Catalysed by UDP-N-acetylmuramate dehydrogenase: Balac_0364. Alternatively: UDP-N-acetylmuramate + NADP+ <=> UDP-N-acetyl-3-(1-carboxyvinyl)-D-glucosamine + NADPH + H+ (R03192, EC 1.3.1.98). Catalysed by UDP-N-acetylmuramate dehydrogenase: Balac_0364.

Glycolysis, core module involving three-carbon compounds (module M00002, complete in this genome)
(1) Glycerone phosphate <=> D-Glyceraldehyde 3-phosphate. D-Glyceraldehyde 3-phosphate <=> Glycerone phosphate (R01015, EC 5.3.1.1). Catalysed by triosephosphate isomerase (TIM): Balac_0850.
(2) D-Glyceraldehyde 3-phosphate <=> 3-Phospho-D-glyceroyl phosphate. D-Glyceraldehyde 3-phosphate + Orthophosphate + NAD+ <=> 3-Phospho-D-glyceroyl phosphate + NADH + H+ (R01061, EC 1.2.1.12). Catalysed by glyceraldehyde 3-phosphate dehydrogenase (phosphorylating): Balac_1162.
(3) 3-Phospho-D-glyceroyl phosphate <=> 3-Phospho-D-glycerate. ATP + 3-Phospho-D-glycerate <=> ADP + 3-Phospho-D-glyceroyl phosphate (R01512, EC 2.7.2.3). Catalysed by phosphoglycerate kinase: pgk (Balac_0851).
(4) 3-Phospho-D-glycerate <=> 2-Phospho-D-glycerate. 2-Phospho-D-glycerate <=> 3-Phospho-D-glycerate (R01518, EC 5.4.2.11). Catalysed by 2,3-bisphosphoglycerate-dependent phosphoglycerate mutase: Balac_0446, Balac_0751.
(5) 2-Phospho-D-glycerate <=> Phosphoenolpyruvate. 2-Phospho-D-glycerate <=> Phosphoenolpyruvate + H2O (R00658, EC 4.2.1.11). Catalysed by enolase 1/2/3: Balac_1017.
(6) Phosphoenolpyruvate <=> Pyruvate. ATP + Pyruvate <=> ADP + Phosphoenolpyruvate (R00200, EC 2.7.1.40). Catalysed by pyruvate kinase: Balac_0984.

Ornithine biosynthesis, glutamate => ornithine (module M00028, complete in this genome)
(1) L-Glutamate <=> N-Acetyl-L-glutamate. Acetyl-CoA + L-Glutamate <=> CoA + N-Acetyl-L-glutamate (R00259, EC 2.3.1.1). Catalysed by glutamate N-acetyltransferase / amino-acid N-acetyltransferase: argJ (Balac_0720); N-acetylglutamate synthase: Balac_0873.
(2) N-Acetyl-L-glutamate <=> N-Acetyl-L-glutamate 5-phosphate. ATP + N-Acetyl-L-glutamate <=> ADP + N-Acetyl-L-glutamate 5-phosphate (R02649, EC 2.7.2.8). Catalysed by acetylglutamate kinase: Balac_0721.
(3) N-Acetyl-L-glutamate 5-phosphate <=> N-Acetyl-L-glutamate 5-semialdehyde. N-Acetyl-L-glutamate 5-semialdehyde + Orthophosphate + NADP+ <=> N-Acetyl-L-glutamate 5-phosphate + NADPH + H+ (R03443, EC 1.2.1.38). Catalysed by N-acetyl-gamma-glutamyl-phosphate reductase: argC (Balac_0719).
(4) N-Acetyl-L-glutamate 5-semialdehyde <=> N-Acetylornithine. N-Acetylornithine + 2-Oxoglutarate <=> N-Acetyl-L-glutamate 5-semialdehyde + L-Glutamate (R02283, EC 2.6.1.11). Catalysed by acetylornithine/N-succinyldiaminopimelate aminotransferase: Balac_0722.
(5) N-Acetylornithine <=> L-Ornithine. N-Acetylornithine + L-Glutamate <=> L-Ornithine + N-Acetyl-L-glutamate (R02282, EC 2.3.1.35). Catalysed by glutamate N-acetyltransferase / amino-acid N-acetyltransferase: argJ.

Galactose degradation, Leloir pathway, galactose => alpha-D-glucose-1P (module M00632, complete in this genome)
(1) D-Galactose <=> alpha-D-Galactose (R10619, EC 5.1.3.3). Catalysed by aldose 1-epimerase: Balac_1165.
(2) alpha-D-Galactose <=> alpha-D-Galactose 1-phosphate. ATP + alpha-D-Galactose <=> ADP + alpha-D-Galactose 1-phosphate (R01092, EC 2.7.1.6). Catalysed by galactokinase: Balac_1351.
(3) alpha-D-Galactose 1-phosphate + UDP-glucose <=> UDP-alpha-D-galactose + D-Glucose 1-phosphate. UDP-glucose + alpha-D-Galactose 1-phosphate <=> D-Glucose 1-phosphate + UDP-alpha-D-galactose (R00955, EC 2.7.7.12). Catalysed by UDPglucose--hexose-1-phosphate uridylyltransferase: Balac_1352.
(4) UDP-alpha-D-galactose <=> UDP-glucose. UDP-glucose <=> UDP-alpha-D-galactose (R00291, EC 5.1.3.2). Catalysed by UDP-glucose 4-epimerase: Balac_0460.

Leucine biosynthesis, 2-oxoisovalerate => 2-oxoisocaproate (module M00432, complete in this genome)
(1) 3-Methyl-2-oxobutanoic acid + Acetyl-CoA <=> alpha-Isopropylmalate. alpha-Isopropylmalate + CoA <=> Acetyl-CoA + 3-Methyl-2-oxobutanoic acid + H2O (R01213, EC 2.3.3.13). Catalysed by 2-isopropylmalate synthase: Balac_0217.
(2) alpha-Isopropylmalate => (2R,3S)-3-Isopropylmalate. alpha-Isopropylmalate <=> 2-Isopropylmaleate + H2O (R03968, EC 4.2.1.33). Catalysed by 3-isopropylmalate/(R)-2-methylmalate dehydratase large subunit: Balac_0241; 3-isopropylmalate/(R)-2-methylmalate dehydratase small subunit: Balac_0242. Then: (2R,3S)-3-Isopropylmalate <=> 2-Isopropylmaleate + H2O (R04001, EC 4.2.1.33). Catalysed by 3-isopropylmalate/(R)-2-methylmalate dehydratase large subunit: Balac_0241; 3-isopropylmalate/(R)-2-methylmalate dehydratase small subunit: Balac_0242.
(3) (2R,3S)-3-Isopropylmalate <=> 4-Methyl-2-oxopentanoate. (2R,3S)-3-Isopropylmalate + NAD+ <=> (2S)-2-Isopropyl-3-oxosuccinate + NADH + H+ (R04426, EC 1.1.1.85). Catalysed by 3-isopropylmalate dehydrogenase: Balac_1362. Then: 4-Methyl-2-oxopentanoate + CO2 <=> (2S)-2-Isopropyl-3-oxosuccinate (R01652). Non-enzymatic.

dTDP-L-Rha biosynthesis, Glc-1P => dTDP-L-Rha (module M00793, complete in this genome)
(1) D-Glucose 1-phosphate <=> dTDP-glucose. dTTP + D-Glucose 1-phosphate <=> Diphosphate + dTDP-glucose (R02328, EC 2.7.7.24). Catalysed by glucose-1-phosphate thymidylyltransferase: Balac_1376.
(2) dTDP-glucose <=> dTDP-4-oxo-6-deoxy-D-glucose. dTDP-glucose <=> dTDP-4-oxo-6-deoxy-D-glucose + H2O (R06513, EC 4.2.1.46). Catalysed by dTDP-glucose 4,6-dehydratase: Balac_1378.
(3) dTDP-4-oxo-6-deoxy-D-glucose <=> dTDP-4-dehydro-beta-L-rhamnose (R06514, EC 5.1.3.13). Catalysed by dTDP-4-dehydrorhamnose 3,5-epimerase/reductase: Balac_1377.
(4) dTDP-4-dehydro-beta-L-rhamnose <=> dTDP-L-rhamnose. dTDP-L-rhamnose + NADP+ <=> dTDP-4-dehydro-beta-L-rhamnose + NADPH + H+ (R02777, EC 1.1.1.133). Catalysed by dTDP-4-dehydrorhamnose 3,5-epimerase/reductase: Balac_1377.

Thiamine salvage pathway, HMP/HET => TMP (module M00899, complete in this genome)
(1) 5-(2-Hydroxyethyl)-4-methylthiazole <=> 4-Methyl-5-(2-phosphooxyethyl)thiazole. ATP + 5-(2-Hydroxyethyl)-4-methylthiazole <=> ADP + 4-Methyl-5-(2-phosphooxyethyl)thiazole (R04448, EC 2.7.1.50). Catalysed by hydroxyethylthiazole kinase: Balac_1236.
